Cardiolipin Biosynthesis CL(10:0/12:0/12:0/i-22:0) (PW178153)

Organism: Homo sapiens
Category: Metabolic

Description:
Cardiolipin (CL) is an important component of the inner mitochondrial membrane where it constitutes about 20% of the total lipid composition. It is essential for the optimal function of numerous enzymes that are involved in mitochondrial energy metabolism (Wikipedia). Cardiolipin biosynthesis occurs mainly in the mitochondria, but there also exists an alternative synthesis route for CDP-diacylglycerol that takes place in the endoplasmic reticulum. This second route may supplement this pathway. All membrane-localized enzymes are coloured dark green in the image. First, dihydroxyacetone phosphate (or glycerone phosphate) from glycolysis is used by the cytosolic enzyme glycerol-3-phosphate dehydrogenase [NAD(+)] to synthesize sn-glycerol 3-phosphate. Second, the mitochondrial outer membrane enzyme glycerol-3-phosphate acyltransferase esterifies an acyl-group to the sn-1 position of sn-glycerol 3-phosphate to form 1-acyl-sn-glycerol 3-phosphate (lysophosphatidic acid or LPA). Third, the enzyme 1-acyl-sn-glycerol-3-phosphate acyltransferase converts LPA into phosphatidic acid (PA or 1,2-diacyl-sn-glycerol 3-phosphate) by esterifying an acyl-group to the sn-2 position of the glycerol backbone. PA is then transferred to the inner mitochondrial membrane to continue cardiolipin synthesis. Fourth, magnesium-dependent phosphatidate cytidylyltransferase catalyzes the conversion of PA into CDP-diacylglycerol. Fifth, CDP-diacylglycerol--glycerol-3-phosphate 3-phosphatidyltransferase synthesizes phosphatidylglycerophosphate (PGP). Sixth, phosphatidylglycerophosphatase and protein-tyrosine phosphatase dephosphorylates PGP to form phosphatidylglycerol (PG). Last, cardiolipin synthase catalyzes the synthesis of cardiolipin by transferring a phosphatidyl group from a second CDP-diacylglycerol to PG. It requires a divalent metal cation cofactor.

Reactions among these elements:
1. Dihydroxyacetone phosphate + NADH => Glycerol 3-phosphate + NAD; catalyst: Glycerol-3-phosphate dehydrogenase [NAD(+)], cytoplasmic (GPD1)
2. Decanoyl-CoA + Glycerol 3-phosphate => Coenzyme A + LysoPA(10:0/0:0); catalyst: Glycerol-3-phosphate acyltransferase (GPAM), glycerol-3-phosphate acyltransferase
3. LysoPA(10:0/0:0) + Lauroyl-CoA => Coenzyme A + PA(10:0/12:0); catalyst: 1-Acyl-sn-glycerol-3-phosphate acyltransferase epsilon

Proteins:
Glycerol-3-phosphate dehydrogenase [NAD(+)], cytoplasmic (GPD1, P21695); 1-Acyl-sn-glycerol-3-phosphate acyltransferase epsilon (AGPAT5, Q9NUQ2); Phosphatidate cytidylyltransferase 2 (CDS2, O95674); CDP-diacylglycerol--glycerol-3-phosphate 3-phosphatidyltransferase, mitochondrial (PGS1, Q32NB8); Phosphatidylglycerophosphatase and protein-tyrosine phosphatase 1 (PTPMT1, Q8WUK0); Cardiolipin synthase (CRLS1, Q9UJA2); Glycerol-3-phosphate acyltransferase

Genes in the diagram:
GPAM

Metabolites:
CDP-DG(10:0/12:0); Coenzyme A; Cytidine monophosphate; Cytidine triphosphate; Decanoyl-CoA; Dihydroxyacetone phosphate; Glycerol 3-phosphate; Hydrogen Ion; Lauroyl-CoA; LysoPA(10:0/0:0); NAD; NADH; PA(10:0/12:0); PG(16:0/16:0); PGP(10:0/12:0); Phosphate; Pyrophosphate; Water

References:
PMID 16678169, PMID 21173190, PMID 22409430, PMID 18238778